One subsystem of AGORA2 Streptococcus sanguinis VMC66, a genome-scale metabolic model of Streptococcus sanguinis VMC66, version 2.01: 26 reactions and 37 genes.

- O-Acetyl-L-homoserine + Reduced thioredoxin + thiosulfate(2-) <-> Acetate + H+ + L-homocysteine + Sulfite + Oxidized thioredoxin in the cytosol. O-Acetyl-L-homoserine acetate-lyase (EC 2.5.1.49), encoded by HMPREF9398_RS03400 or WP_002895910.1.
- O-Acetyl-L-serine + Reduced thioredoxin + thiosulfate(2-) <-> Acetate + L-cysteine + H+ + Sulfite + Oxidized thioredoxin in the cytosol. cysteine synthase (Thiosulfate) (EC 2.5.1.47), encoded by HMPREF9398_RS10965.
- L-cysteine + H2O -> Hydrogen sulfide + Ammonium + Pyruvate in the cytosol. Cysteine Desulfhydrase (EC 4.4.1.1), encoded by HMPREF9398_RS05940.
- O-Acetyl-L-homoserine + Hydrogen sulfide -> Acetate + H+ + L-homocysteine in the cytosol. O-acetylhomoserine (thiol)-lyase (EC 2.5.1.49), encoded by 888825.3.813.peg.
- S-Adenosyl-L-homocysteine + H2O <-> Adenosine + L-homocysteine in the cytosol. Adenosylhomocysteinase (EC 3.3.1.1), encoded by WP_002896283.1 or HMPREF9398_RS02150 or WP_002896307.1.
- L-homocysteine + L-serine -> L-cystathionine + H2O in the cytosol. Cystathionine Beta-Synthase (EC 4.2.1.22), encoded by 888825.3.5_5.peg.
- L-cystathionine + H2O -> L-homocysteine + Ammonium + Pyruvate in the cytosol. cystathionine b-lyase (EC 4.4.1.8), encoded by 888825.3.302_18.peg.
- S-Adenosyl-L-methionine + L-homocysteine -> S-Adenosyl-L-homocysteine + H+ + L-methionine in the cytosol. homocysteine S-methyltransferase (EC 2.1.1.10), encoded by 888825.3.588.peg.
- 5 Methyltetrahydropteroyltri L glutamate + S-Adenosyl-L-homocysteine + H+ <-> S-Adenosyl-L-methionine + Tetrahydropteroyltri L glutamate in the cytosol. Methyltransferase (EC 2.1.1.-), encoded by HMPREF9398_RS01375 or WP_032914186.1 or HMPREF9398_RS03685.
- 3 S-Adenosyl-L-methionine <-> 3 5-Methylthioadenosine + 4 H+ + Nicotianamine in the cytosol. S-adenosyl-L-methionine:S-adenosyl-L-methionine 3-amino-3-carboxypropyltransferase, encoded by HMPREF9398_RS10965.
- S-Adenosyl-L-homocysteine + H2O <-> Adenine + S-Ribosyl-L-homocysteine in the cytosol. S-adenosylhomocysteine nucleosidase reversible (EC 3.2.2.9), encoded by HMPREF9398_RS06925 and HMPREF9398_RS06925.
- S-Ribosyl-L-homocysteine -> 4,5-dihydroxy-2,3-pentanedione + L-homocysteine in the cytosol. S-ribosylhomocysteine cleavage enzyme (EC 4.4.1.21), encoded by HMPREF9398_RS10895 or DQM63_RS08905 [WP_002893508.1].
- L-homocysteine + S-Methyl-L-methionine -> H+ + 2 L-methionine in the cytosol. Homocysteine Methyltransferase (EC 2.1.1.10), encoded by WP_002895577.1 or HMPREF9398_RS04495.
- ATP + H2O + L-methionine -> S-Adenosyl-L-methionine + phosphate + Diphosphate in the cytosol. Methionine Adenosyltransferase (EC 2.5.1.6), encoded by HMPREF9398_RS06255.
- L-Methionine Sulfoxide + Reduced thioredoxin <-> H2O + L-methionine + Oxidized thioredoxin in the cytosol. L-methionine-S-oxide reductase, reversible (EC 1.8.4.13, 1.8.4.14), encoded by HMPREF9398_RS01195 or HMPREF9398_RS04570.
- 5 Methyltetrahydropteroyltri L glutamate + L-homocysteine -> L-methionine + Tetrahydropteroyltri L glutamate in the cytosol. 5 methyltetrahydropteroyltriglutamate homocysteine S methyltransferase (EC 2.1.1.14), encoded by 888825.3.1239_18.peg.
- 3-Sulfolactate <-> H+ + Pyruvate + Sulfite in the cytosol. 3-sulfolactate bisulfite-lyase, encoded by gloA [WP_002895748.1] or HMPREF9398_RS03875 or WP_002896549.1.
- L-cysteine + O-Succinyl-L-homoserine <-> L-cystathionine + H+ + Succinate in the cytosol. O-succinylhomoserine lyase reversible (EC 4.2.99.9), encoded by HMPREF9398_RS07305 or DQM63_RS08605 [WP_002894576.1] or WP_032914067.1.
- O-Acetyl-L-serine + Hydrogen sulfide -> Acetate + L-cysteine + H+ in the cytosol. cysteine synthase (EC 2.5.1.47), encoded by 888825.3.5_5.peg.
- O-Acetyl-L-homoserine + L-cysteine -> Acetate + L-cystathionine + H+ in the cytosol. O-Acetyl-L-homoserine succinate-lyase (adding cysteine) (EC 2.5.1.48), encoded by 888825.3.2187.peg.
- Hydrogen sulfide + O-Succinyl-L-homoserine -> H+ + L-homocysteine + Succinate in the cytosol. O-succinylhomoserine lyase (H2S), irreversible (EC 4.2.99.9), encoded by HMPREF9398_RS03400.
- L-homoserine + Succinyl-CoA -> CoA + O-Succinyl-L-homoserine in the cytosol. homoserine O-succinyltransferase (EC 2.3.1.46), encoded by 888825.3.310.peg.
- H2O + O-Succinyl-L-homoserine -> 2-Oxobutanoate + H+ + Ammonium + Succinate in the cytosol. O-succinylhomoserine lyase (elimination), encoded by HMPREF9398_RS07305 or WP_032914067.1 or DQM63_RS08605 [WP_002894576.1].
- 3-Mercaptolactate + NAD+ <-> H+ + 3-mercaptopyruvate + NADH in the cytosol. 3-Mercaptolactate:NAD+ Oxidoreductase (EC 1.1.1.27), encoded by HMPREF9398_RS05050 or DQM63_RS05915 [WP_002895436.1].
- Acetyl-CoA + L-serine -> O-Acetyl-L-serine + CoA in the cytosol. Serine acetyltransferase (EC 2.3.1.30), encoded by 888825.3.1655_1.peg or 888825.3.1759_3.peg.
- L-serine -> Ammonium + Pyruvate in the cytosol. L-Serine Ammonia-Lyase Ec:4.3.1.17, encoded by HMPREF9398_RS08595 and HMPREF9398_RS08590.

Subsystem: Methionine and cysteine metabolism